One subsystem of KBase model GCF_001078275.1, a genome-scale metabolic model of Bordetella hinzii: 3 reactions and 1 gene.
The model file names no subsystems; reactions are grouped by the subsystem or pathway that their identifiers have in BiGG, VMH, KEGG or MetaCyc, so a group may be only a fragment of its pathway.

1. Geranylgeranyl-diphosphate:geranylgeranyl-diphosphate geranylgeranyltransferase, EC 2.5.1.32, 2.5.1.99
   2 Geranylgeranyl diphosphate -> PPi + H+ + Prephytoene diphosphate  (cytosol)
   Genes: ACR54_RS06675

2. prephytoene diphosphate:geranylgeranyl-diphosphate geranylgeranyltransferase, EC 2.5.1.32
   Prephytoene diphosphate -> PPi + H+ + 15-cis-Phytoene  (cytosol)
   Genes: ACR54_RS06675

3. prephytoene diphosphate:geranylgeranyl-diphosphate geranylgeranyltransferase, EC 2.5.1.32
   Prephytoene diphosphate -> PPi + H+ + Phytoene  (cytosol)
   Genes: ACR54_RS06675

Subsystem: Carotenoid biosynthesis